# Nucleotide metabolism - Paenibacillus hebaui QZ-Y1
KEGG pathway pheb01232
Organism: Paenibacillus hebaui QZ-Y1
Derived from the reference map by orthology, which does not show that the pathway is active here.
Only part of this genome's gene assignments is listed here.
Class: Pathway map

Reactions:
Xanthosine 5'-phosphate => GMP. ATP + Xanthosine 5'-phosphate + Ammonia <=> AMP + Diphosphate + GMP (R01230, EC 6.3.5.2). Catalysed by GMP synthase (glutamine-hydrolysing): guaA (ACR32F_03510).
Xanthosine 5'-phosphate => GMP. ATP + Xanthosine 5'-phosphate + L-Glutamine + H2O <=> AMP + Diphosphate + GMP + L-Glutamate (R01231, EC 6.3.5.2). Catalysed by GMP synthase (glutamine-hydrolysing): guaA.
Hypoxanthine => IMP. IMP + Diphosphate <=> Hypoxanthine + 5-Phospho-alpha-D-ribose 1-diphosphate (R01132, EC 2.4.2.8). Catalysed by hypoxanthine phosphoribosyltransferase: hpt (ACR32F_00300).
Guanine => GMP. GMP + Diphosphate <=> Guanine + 5-Phospho-alpha-D-ribose 1-diphosphate (R01229, EC 2.4.2.8). Catalysed by hypoxanthine phosphoribosyltransferase: hpt.
Uridine <=> Uracil. Uridine + Orthophosphate <=> Uracil + alpha-D-Ribose 1-phosphate (R01876, EC 2.4.2.2). Catalysed by pyrimidine-nucleoside phosphorylase: ACR32F_17345.
Cytidine <=> Cytosine. Cytidine + Orthophosphate <=> Cytosine + alpha-D-Ribose 1-phosphate (R02296, EC 2.4.2.2). Catalysed by pyrimidine-nucleoside phosphorylase: ACR32F_17345.
Thymidine <=> Thymine. Thymidine + Orthophosphate <=> Thymine + 2-Deoxy-D-ribose 1-phosphate (R01570, EC 2.4.2.2). Catalysed by pyrimidine-nucleoside phosphorylase: ACR32F_17345.
Xanthine => Xanthosine 5'-phosphate. Xanthosine 5'-phosphate + Diphosphate <=> Xanthine + 5-Phospho-alpha-D-ribose 1-diphosphate (R02142, EC 2.4.2.8). Catalysed by hypoxanthine phosphoribosyltransferase: hpt.
